Transport reactions in Homo sapiens (part 14 of 22)
Subsystem of blankName (saracardoso/Metabolic_Models), a genome-scale metabolic model of Homo sapiens. It holds 4034 reactions and 586 genes.

2400. MAR08232
   9-O-acetylated-GT3 [cytosol] → 9-O-acetylated-GT3 [Golgi apparatus]
   MetaNetX MNXR102106 Closed in the default model.

2401. MAR08241
   SM pool [cytosol] ⇌ SM pool [Golgi apparatus]
   MetaNetX MNXR104488

2402. Vesicle Transport of Sphingomyelin from Golgi to Extracellular
   SM pool [Golgi apparatus] → SM pool [extracellular] Closed in the default model.

2403. Endocytosis of Sphingomyelin
   ATP [lysosome] + H2O [lysosome] + SM pool [extracellular] → ADP [lysosome] + H+ [lysosome] + Pi [lysosome] + SM pool [lysosome] Closed in the default model.

2404. MAR08252
   galgalgalthcrm heparan sulfate [cytosol] → galgalgalthcrm heparan sulfate [Golgi apparatus]
   MetaNetX MNXR99974 Closed in the default model.

2405. MAR08265
   fucacgalfucgalacglcgalgluside heparan sulfate [cytosol] → fucacgalfucgalacglcgalgluside heparan sulfate [Golgi apparatus]
   MetaNetX MNXR99685 Closed in the default model.

2406. MAR08269
   fucgalfucgalacglcgalgluside heparan sulfate [cytosol] → fucgalfucgalacglcgalgluside heparan sulfate [Golgi apparatus]
   MetaNetX MNXR99700 Closed in the default model.

2407. MAR08272
   glycolipid [cytosol] → glycolipid [Golgi apparatus]
   MetaNetX MNXR99680 Closed in the default model.

2408. MAR08282
   galfuc12gal14acglcgalgluside heparan sulfate [cytosol] → galfuc12gal14acglcgalgluside heparan sulfate [Golgi apparatus]
   MetaNetX MNXR99968 Closed in the default model.

2409. MAR08289
   type III A glycolipid [cytosol] → type III A glycolipid [Golgi apparatus]
   MetaNetX MNXR95237 Closed in the default model.

2410. MAR08296
   type IIIAb [cytosol] → type IIIAb [Golgi apparatus]
   MetaNetX MNXR95239 Closed in the default model.

2411. MAR08299
   galfucgalacglcgal14acglcgalgluside heparan sulfate [cytosol] → galfucgalacglcgal14acglcgalgluside heparan sulfate [Golgi apparatus]
   MetaNetX MNXR99970 Closed in the default model.

2412. Blood Group Intracellular Transport, EC 3.2.1.23
   galfucgalacglcgal14acglcgalgluside heparan sulfate [Golgi apparatus] → G00083 [cytosol]
   MetaNetX MNXR99968 Closed in the default model.

2413. MAR09646
   G00083 [cytosol] → G00083 [extracellular] Closed in the default model.

2414. MAR08303
   galgalfucfucgalacglcgalacglcgal14acglcgalgluside heparan sulfate [cytosol] → galgalfucfucgalacglcgalacglcgal14acglcgalgluside heparan sulfate [Golgi apparatus]
   MetaNetX MNXR99972 Closed in the default model.

2415. MAR08310
   fucfucfucgalacglc13galacglcgal14acglcgalgluside heparan sulfate [cytosol] ⇌ fucfucfucgalacglc13galacglcgal14acglcgalgluside heparan sulfate [Golgi apparatus]
   MetaNetX MNXR99694

2416. MAR08312
   fucfuc132galacglcgal14acglcgalgluside heparan sulfate [cytosol] → fucfuc132galacglcgal14acglcgalgluside heparan sulfate [Golgi apparatus]
   MetaNetX MNXR99692 Closed in the default model.

2417. MAR08314
   fucfucfucgalacglcgal14acglcgalgluside heparan sulfate [cytosol] → fucfucfucgalacglcgal14acglcgalgluside heparan sulfate [Golgi apparatus]
   MetaNetX MNXR99696 Closed in the default model.

2418. MAR08320
   IV3Neu5Ac,III4Fuc-Lc4Cer [cytosol] → IV3Neu5Ac,III4Fuc-Lc4Cer [Golgi apparatus]
   MetaNetX MNXR99686 Closed in the default model.

2419. MAR08323
   lacto-N-fucopentaosyl-III-ceramide [cytosol] → lacto-N-fucopentaosyl-III-ceramide [Golgi apparatus]
   MetaNetX MNXR99698 Closed in the default model.

2420. MAR08328
   3,8-LD1 [cytosol] → 3,8-LD1 [Golgi apparatus]
   MetaNetX MNXR95284 Closed in the default model.

2421. MAR08335
   III3Fuc-nLc6Cer [cytosol] → III3Fuc-nLc6Cer [Golgi apparatus]
   MetaNetX MNXR99676 Closed in the default model.

2422. MAR08338
   VI3NeuAc-nLc6Cer [cytosol] → VI3NeuAc-nLc6Cer [Golgi apparatus]
   MetaNetX MNXR95293 Closed in the default model.

2423. MAR08793
   PAP [Golgi apparatus] → PAP [cytosol]
   MetaNetX MNXR102382

2424. MAR08834
   Pi [Golgi apparatus] → Pi [cytosol]
   MetaNetX MNXR102871

2425. MAR08874
   IV3NeuAc,III3Fuc-nLc4Cer [cytosol] → IV3NeuAc,III3Fuc-nLc4Cer [Golgi apparatus]
   MetaNetX MNXR99684 Closed in the default model.

2426. MAR08880
   GD1beta [cytosol] → GD1beta [Golgi apparatus]
   MetaNetX MNXR100081 Closed in the default model.

2427. MAR08882
   GD1c [cytosol] ⇌ GD1c [Golgi apparatus]
   MetaNetX MNXR100084

2428. MAR08895
   GP1calpha [cytosol] ⇌ GP1calpha [Golgi apparatus]
   MetaNetX MNXR100394

2429. MAR08897
   GP1c [cytosol] → GP1c [Golgi apparatus]
   MetaNetX MNXR100396 Closed in the default model.

2430. MAR08900
   GQ1balpha [cytosol] → GQ1balpha [Golgi apparatus]
   MetaNetX MNXR100424 Closed in the default model.

2431. MAR08902
   GQ1b [cytosol] ⇌ GQ1b [Golgi apparatus]
   MetaNetX MNXR100426

2432. MAR08904
   GT1a [cytosol] → GT1a [Golgi apparatus]
   MetaNetX MNXR100439 Closed in the default model.

2433. MAR08920
   mannose [Golgi apparatus] → mannose [cytosol]
   MetaNetX MNXR101402

2434. MAR09665
   AMP [Golgi apparatus] → AMP [cytosol] Closed in the default model.

2435. MAR09666
   phosphatidate-LD-PC pool [Golgi apparatus] → phosphatidate-LD-PC pool [cytosol] Closed in the default model.

2436. phosphatidate-LD-PC pool transport(Cytosol to Mitochondria)
   phosphatidate-LD-PC pool [cytosol] → phosphatidate-LD-PC pool [mitochondria] Closed in the default model.

2437. MAR09667
   n5m2masn [Golgi apparatus] ⇌ n5m2masn [cytosol]

2438. MAR09648
   n5m2masn [cytosol] ⇌ n5m2masn [extracellular]

2439. MAR09668
   glcnac-alpha-1,4-core 2 [Golgi apparatus] → glcnac-alpha-1,4-core 2 [cytosol] Closed in the default model.

2440. MAR09655
   glcnac-alpha-1,4-core 2 [cytosol] → glcnac-alpha-1,4-core 2 [extracellular] Closed in the default model.

2441. MAR09669
   core 5 [Golgi apparatus] → core 5 [cytosol] Closed in the default model.

2442. MAR09660
   core 5 [cytosol] → core 5 [extracellular] Closed in the default model.

2443. MAR09670
   core 7 [Golgi apparatus] → core 7 [cytosol] Closed in the default model.

2444. MAR09661
   core 7 [cytosol] → core 7 [extracellular] Closed in the default model.

2445. MAR09671
   core 8 [Golgi apparatus] → core 8 [cytosol] Closed in the default model.

2446. MAR09662
   core 8 [cytosol] → core 8 [extracellular] Closed in the default model.

2447. MAR07182
   G00032 [Golgi apparatus] → G00032 [extracellular]

2448. MAR07330
   G00022 [Golgi apparatus] → G00022 [extracellular]

2449. MAR07307
   (alpha-D-mannosyl)8-beta-D-mannosyl-diacetylchitobiosyl-L-asparagine (protein) [endoplasmic reticulum] → (alpha-D-mannosyl)8-beta-D-mannosyl-diacetylchitobiosyl-L-asparagine (protein) [Golgi apparatus]
   MetaNetX MNXR101324 Closed in the default model.

2450. MAR01809
   5beta-cholestan-3alpha,7alpha,12alpha-triol [cytosol] → 5beta-cholestan-3alpha,7alpha,12alpha-triol [endoplasmic reticulum]
   MetaNetX MNXR105242 Closed in the default model.

2451. MAR00730
   ceramide pool [cytosol] ⇌ ceramide pool [endoplasmic reticulum]
   Genes: VAPA or CERT1 or VAPB or CSNK1G2 or PPM1L or PRKD1
   Evidence: PMID 10856719
   MetaNetX MNXR96644

2452. MAR00768
   glucosylceramide pool [cytosol] → glucosylceramide pool [endoplasmic reticulum]
   Genes: CERT1
   Evidence: PMID 10856719

2453. MAR00966
   5(S)-HETE [cytosol] → 5(S)-HETE [endoplasmic reticulum] Closed in the default model.

2454. MAR01143
   5-oxo-6-trans-LTB4 [cytosol] ⇌ 5-oxo-6-trans-LTB4 [endoplasmic reticulum]

2455. MAR01189
   5-oxo-(6E)-12-epi-LTB4 [cytosol] ⇌ 5-oxo-(6E)-12-epi-LTB4 [endoplasmic reticulum]

2456. MAR01240
   10,11-dihydro-20-trihydroxy-LTB4 [endoplasmic reticulum] → 10,11-dihydro-20-trihydroxy-LTB4 [cytosol] Closed in the default model.

2457. MAR01252
   20-CoA-20-oxo-LTB4 [cytosol] → 20-CoA-20-oxo-LTB4 [endoplasmic reticulum] Closed in the default model.

2458. MAR01269
   10,11-dihydro-LTB4-CoA [cytosol] → 10,11-dihydro-LTB4-CoA [endoplasmic reticulum] Closed in the default model.

2459. MAR01392, EC 1.14.99.1
   2 H+ [cytosol] + prostaglandin G1 [cytosol] → H2O [endoplasmic reticulum] + prostaglandin H1 [cytosol]
   Genes: PTGS2 or PTGS1 Closed in the default model.

2460. MAR01937
   pregnenolone [cytosol] → pregnenolone [endoplasmic reticulum] Closed in the default model.

2461. MAR01998
   cortisol [cytosol] → cortisol [endoplasmic reticulum] Closed in the default model.

2462. MAR02039
   estrone [cytosol] ⇌ estrone [endoplasmic reticulum]

2463. MAR02066
   estrone-2,3-quinone [cytosol] → estrone-2,3-quinone [endoplasmic reticulum] Closed in the default model.

2464. MAR02081
   estrone-3,4-quinone [cytosol] → estrone-3,4-quinone [endoplasmic reticulum] Closed in the default model.

2465. MAR02092
   17beta-estradiol-3,4-quinone [cytosol] → 17beta-estradiol-3,4-quinone [endoplasmic reticulum] Closed in the default model.

2466. MAR02103
   17beta-estradiol-2,3-quinone [cytosol] → 17beta-estradiol-2,3-quinone [endoplasmic reticulum] Closed in the default model.

2467. MAR02554
   leukotriene B5 [cytosol] ⇌ leukotriene B5 [endoplasmic reticulum]

2468. MAR03953
   6-phospho-D-gluconate [cytosol] ⇌ 6-phospho-D-gluconate [endoplasmic reticulum]

2469. MAR04846
   AMP [cytosol] + ATP [endoplasmic reticulum] ⇌ AMP [endoplasmic reticulum] + ATP [cytosol]
   Evidence: PMID 14598172, 18406340, 9759482
   MetaNetX MNXR96124

2470. MAR04856
   glucose-6-phosphate [cytosol] ⇌ glucose-6-phosphate [endoplasmic reticulum]
   Genes: GPI or SLC37A4
   Evidence: PMID 11879177, 12062448
   KEGG R02739; MetaNetX MNXR99911, MNXR99915

2471. MAR04876
   ribose-5-phosphate [cytosol] → ribose-5-phosphate [endoplasmic reticulum]
   MetaNetX MNXR103411 Closed in the default model.

2472. MAR04877
   ribulose-5-phosphate [cytosol] → ribulose-5-phosphate [endoplasmic reticulum]
   Evidence: PMID 16756494
   MetaNetX MNXR105400 Closed in the default model.

2473. MAR04878
   UDP-glucose [cytosol] → UDP-glucose [endoplasmic reticulum]
   Evidence: PMID 7050120
   MetaNetX MNXR105071 Closed in the default model.

2474. MAR04883
   H2O [cytosol] ⇌ H2O [endoplasmic reticulum]
   Evidence: PMID 3888072, 4684694
   Rhea 29670, 29667; MetaNetX MNXR98641

2475. MAR04894
   O2 [cytosol] ⇌ O2 [endoplasmic reticulum]
   MetaNetX MNXR102090

2476. MAR04906
   ADP [endoplasmic reticulum] + ATP [cytosol] → ADP [cytosol] + ATP [endoplasmic reticulum]
   Genes: NME1-NME2 or NME3 or NME4 or NME5 or NME7 or AK9 or NME6 or NME1 or NME2
   Evidence: PMID 1459, 18406340, 8132483, 14598172
   KEGG R00124; MetaNetX MNXR96123

2477. MAR04913
   CoA [cytosol] → CoA [endoplasmic reticulum]
   Evidence: PMID 14598172
   MetaNetX MNXR96815 Closed in the default model.

2478. MAR04917
   CO2 [cytosol] ⇌ CO2 [endoplasmic reticulum]
   Evidence: PMID 3888072, 911815
   MetaNetX MNXR96810

2479. MAR04941
   CMP [cytosol] ⇌ CMP [endoplasmic reticulum]
   Evidence: PMID 7325681

2480. MAR05012
   N-acetyl-D-mannosamine [endoplasmic reticulum] → N-acetyl-D-mannosamine [extracellular]
   MetaNetX MNXR95277

2481. MAR05205
   apoA1 [cytosol] → apoA1 [endoplasmic reticulum]
   Evidence: PMID 12006608
   MetaNetX MNXR105391

2482. MAR05245
   VLDL [endoplasmic reticulum] → VLDL [extracellular] Closed in the default model.

2483. MAR00006, EC 3.1.1.34, 3.1.1.23
   VLDL → 10385 TAG-VLDL pool + VLDL remnant  (extracellular)
   Genes: MGLL or ABHD12 or SDC1 or HSPG2 or ABHD6 or LPL or GPIHBP1 Closed in the default model.

2484. MAR00007, EC 3.1.1.34
   H2O + TAG-VLDL pool → 1,2-diacylglycerol-VLDL pool + fatty acid-VLDL pool  (extracellular)
   Genes: LPL
   KEGG R02250 Closed in the default model.

2485. MAR00008, EC 3.1.1.34
   1,2-diacylglycerol-VLDL pool + H2O → 1-acylglycerol-VLDL pool + fatty acid-VLDL pool  (extracellular)
   Genes: LPL
   KEGG R02687 Closed in the default model.

2486. MAR00009
   1-acylglycerol-VLDL pool [extracellular] → 1-acylglycerol-VLDL pool [cytosol] Closed in the default model.

2487. Triacylglycerol Transport, EC 3.1.6.2
   TAG-VLDL pool [extracellular] → TAG-VLDL pool [cytosol]
   MetaNetX MNXR104712 Closed in the default model.

2488. Export of Triglyceride
   TAG-VLDL pool [cytosol] → TAG-VLDL pool [extracellular] Closed in the default model.

2489. TAG-VLDL pool transport (Cytosol to Endoplasmic reticulum)
   TAG-VLDL pool [cytosol] → TAG-VLDL pool [endoplasmic reticulum] Closed in the default model.

2490. MAR05241
   VLDL remnant [extracellular] → VLDL remnant [lysosome]
   Genes: LDLR

2491. MAR05342
   H+ [cytosol] + Pi [cytosol] → H+ [endoplasmic reticulum] + Pi [endoplasmic reticulum]
   Genes: SLC17A7 or SLC17A3
   Evidence: PMID 8691743
   Rhea 29942, 29939; MetaNetX MNXR102871 Closed in the default model.

2492. MAR05347
   PPi [cytosol] → PPi [endoplasmic reticulum]
   Evidence: PMID 3031070, 6253473
   MetaNetX MNXR103112 Closed in the default model.

2493. MAR05354
   CDP-choline [cytosol] → CDP-choline [endoplasmic reticulum]
   MetaNetX MNXR105436 Closed in the default model.

2494. MAR06386
   glucose-6-phosphate [cytosol] + Pi [endoplasmic reticulum] → glucose-6-phosphate [endoplasmic reticulum] + Pi [cytosol]
   Genes: SLC37A4
   Evidence: PMID 12811562
   MetaNetX MNXR99914

2495. MAR06387
   Na+ [cytosol] + Pi [cytosol] → Na+ [endoplasmic reticulum] + Pi [endoplasmic reticulum]
   Evidence: PMID 17466261
   MetaNetX MNXR102849 Closed in the default model.

2496. MAR06388
   Pi [endoplasmic reticulum] + PPi [cytosol] → Pi [cytosol] + PPi [endoplasmic reticulum]
   Evidence: PMID 8691743
   MetaNetX MNXR106329 Closed in the default model.

2497. MAR06425
   alpha-tocotrienol [cytosol] → alpha-tocotrienol [endoplasmic reticulum] Closed in the default model.

2498. MAR06430
   13-carboxy-alpha-tocotrienol [endoplasmic reticulum] → 13-carboxy-alpha-tocotrienol [cytosol] Closed in the default model.

2499. MAR06431
   13-carboxy-alpha-tocotrienol [cytosol] → 13-carboxy-alpha-tocotrienol [mitochondria]

2500. MAR06445
   13-carboxy-gamma-tocotrienol [endoplasmic reticulum] → 13-carboxy-gamma-tocotrienol [cytosol] Closed in the default model.

2501. MAR06446
   13-carboxy-gamma-tocotrienol [cytosol] → 13-carboxy-gamma-tocotrienol [mitochondria] Closed in the default model.

2502. MAR06463
   gamma-tocopherol [cytosol] → gamma-tocopherol [endoplasmic reticulum] Closed in the default model.

2503. MAR06468
   13-carboxy-gamma-tocopherol [cytosol] → 13-carboxy-gamma-tocopherol [endoplasmic reticulum] Closed in the default model.

2504. MAR06475
   alpha-tocopherol [cytosol] → alpha-tocopherol [endoplasmic reticulum] Closed in the default model.

2505. MAR06480
   13-carboxy-alpha-tocopherol [endoplasmic reticulum] → 13-carboxy-alpha-tocopherol [cytosol] Closed in the default model.

2506. MAR06481
   13-carboxy-alpha-tocopherol [cytosol] → 13-carboxy-alpha-tocopherol [mitochondria]

2507. MAR07257
   dolichyl-phosphate [endoplasmic reticulum] → dolichyl-phosphate [cytosol]
   MetaNetX MNXR97746

2508. MAR07262
   dolichol [cytosol] ⇌ dolichol [endoplasmic reticulum]
   MetaNetX MNXR97703

2509. MAR07272
   dolichyl-phosphate-D-mannose [cytosol] → dolichyl-phosphate-D-mannose [endoplasmic reticulum]
   MetaNetX MNXR97709

2510. MAR07273
   G00006 [cytosol] → G00006 [endoplasmic reticulum]

2511. MAR07766
   SAM [cytosol] → SAM [endoplasmic reticulum]
   MetaNetX MNXR95809 Closed in the default model.

2512. MAR07768
   SAH [cytosol] → SAH [endoplasmic reticulum]
   MetaNetX MNXR95626 Closed in the default model.

2513. MAR07772
   NAD+ [endoplasmic reticulum] → NAD+ [cytosol]
   MetaNetX MNXR101900 Closed in the default model.

2514. MAR07776
   NADH [cytosol] → NADH [endoplasmic reticulum]
   MetaNetX MNXR101881 Closed in the default model.

2515. MAR07778
   NADP+ [endoplasmic reticulum] → NADP+ [cytosol]
   MetaNetX MNXR101896 Closed in the default model.

2516. MAR07780
   NADPH [cytosol] → NADPH [endoplasmic reticulum]
   MetaNetX MNXR101894 Closed in the default model.

2517. MAR07789
   FADH2 [cytosol] → FADH2 [endoplasmic reticulum]
   MetaNetX MNXR99212

2518. MAR07791
   FAD [endoplasmic reticulum] → FAD [cytosol]
   MetaNetX MNXR99217

2519. MAR07929
   11-deoxycortisol [cytosol] ⇌ 11-deoxycortisol [endoplasmic reticulum]
   MetaNetX MNXR94673

2520. MAR07933
   11-deoxycorticosterone [cytosol] → 11-deoxycorticosterone [endoplasmic reticulum]
   MetaNetX MNXR94674 Closed in the default model.

2521. MAR07947
   pregnenolone sulfate [cytosol] → pregnenolone sulfate [endoplasmic reticulum] Closed in the default model.

2522. MAR07953
   dehydroepiandrosterone [cytosol] → dehydroepiandrosterone [endoplasmic reticulum]
   MetaNetX MNXR97404 Closed in the default model.

2523. MAR07956
   testosterone [cytosol] ⇌ testosterone [endoplasmic reticulum]
   MetaNetX MNXR104959

2524. MAR07960
   6beta-hydroxytestosterone [cytosol] → 6beta-hydroxytestosterone [endoplasmic reticulum]
   MetaNetX MNXR95098 Closed in the default model.

2525. MAR07963
   estrone-glucuronide [cytosol] → estrone-glucuronide [endoplasmic reticulum]
   MetaNetX MNXR97962 Closed in the default model.

2526. MAR07966
   androsterone-glucuronide [cytosol] ⇌ androsterone-glucuronide [endoplasmic reticulum]
   MetaNetX MNXR95837

2527. MAR07969
   estradiol-17beta [cytosol] ⇌ estradiol-17beta [endoplasmic reticulum]
   MetaNetX MNXR97957

2528. MAR07981
   etiocholan-3alpha-ol-17-one 3-glucuronide [cytosol] ⇌ etiocholan-3alpha-ol-17-one 3-glucuronide [endoplasmic reticulum]
   MetaNetX MNXR95624

2529. MAR07983
   estriol [cytosol] ⇌ estriol [endoplasmic reticulum]
   MetaNetX MNXR97960

2530. MAR07985
   16-glucuronide-estriol [cytosol] → 16-glucuronide-estriol [endoplasmic reticulum]
   MetaNetX MNXR97959 Closed in the default model.

2531. MAR07988
   5-alpha-dihydrotestosterone [cytosol] → 5-alpha-dihydrotestosterone [endoplasmic reticulum]
   MetaNetX MNXR95060 Closed in the default model.

2532. MAR07989
   5alpha-dihydrotestosterone-glucuronide [cytosol] → 5alpha-dihydrotestosterone-glucuronide [endoplasmic reticulum]
   MetaNetX MNXR95057 Closed in the default model.

2533. MAR08030
   N6,N6,N6-trimethyl-L-lysine [endoplasmic reticulum] → N6,N6,N6-trimethyl-L-lysine [cytosol]
   MetaNetX MNXR104900

2534. Transport of N6, N6, N6-Trimethyl-L-Lysine, Diffusion
   N6,N6,N6-trimethyl-L-lysine [cytosol] ⇌ N6,N6,N6-trimethyl-L-lysine [extracellular]

2535. MAR08058
   ebastine [cytosol] → ebastine [endoplasmic reticulum]
   MetaNetX MNXR96687 Closed in the default model.

2536. MAR08060
   hydroxylated-ebastine [cytosol] → hydroxylated-ebastine [endoplasmic reticulum]
   MetaNetX MNXR97870 Closed in the default model.

2537. MAR08234
   sphingosine-1-phosphate [cytosol] ⇌ sphingosine-1-phosphate [endoplasmic reticulum]
   MetaNetX MNXR104490

2538. MAR08236
   sphingosine [cytosol] ⇌ sphingosine [endoplasmic reticulum]
   MetaNetX MNXR104484

2539. MAR08239
   sphinganine-1-phosphate [cytosol] ⇌ sphinganine-1-phosphate [endoplasmic reticulum]
   MetaNetX MNXR104482

2540. MAR08347
   L-gulono-1,4-lactone [cytosol] → L-gulono-1,4-lactone [endoplasmic reticulum]
   MetaNetX MNXR100470 Closed in the default model.

2541. MAR08350
   D-glucurono-6,3-lactone [cytosol] → D-glucurono-6,3-lactone [endoplasmic reticulum]
   MetaNetX MNXR100149 Closed in the default model.

2542. MAR08351
   L-gulonate [endoplasmic reticulum] → L-gulonate [cytosol]
   MetaNetX MNXR100474

2543. MAR08358
   acetaldehyde [cytosol] ⇌ acetaldehyde [endoplasmic reticulum]
   MetaNetX MNXR95212

2544. MAR08382
   glucosaminyl-acylphosphatidylinositol [cytosol] → glucosaminyl-acylphosphatidylinositol [endoplasmic reticulum]
   MetaNetX MNXR99926

2545. MAR08594
   androsterone [cytosol] ⇌ androsterone [endoplasmic reticulum]
   MetaNetX MNXR95838

2546. MAR08715
   retinoyl-glucuronide [endoplasmic reticulum] → retinoyl-glucuronide [cytosol]
   MetaNetX MNXR104009

2547. MAR08714
   retinoyl-glucuronide [cytosol] → retinoyl-glucuronide [extracellular]
   MetaNetX MNXR104009

2548. MAR08716
   13-cis-retinoate [cytosol] → 13-cis-retinoate [endoplasmic reticulum]
   MetaNetX MNXR103427

2549. MAR08719
   13-cis-retinoyl-glucuronide [endoplasmic reticulum] → 13-cis-retinoyl-glucuronide [cytosol]
   MetaNetX MNXR104010 Closed in the default model.

2550. MAR08718
   13-cis-retinoyl-glucuronide [cytosol] → 13-cis-retinoyl-glucuronide [extracellular]
   MetaNetX MNXR104010

2551. MAR08851
   testosterone glucuronide [cytosol] → testosterone glucuronide [endoplasmic reticulum]
   MetaNetX MNXR104956 Closed in the default model.

2552. MAR08855
   thromboxane A2 [cytosol] ⇌ thromboxane A2 [endoplasmic reticulum]
   MetaNetX MNXR104980

2553. MAR08906
   4-hydroxy-17beta-estradiol [cytosol] → 4-hydroxy-17beta-estradiol [endoplasmic reticulum]
   MetaNetX MNXR100610 Closed in the default model.

2554. MAR08919
   mannose [endoplasmic reticulum] → mannose [cytosol]
   MetaNetX MNXR101402 Closed in the default model.

2555. MAR09625
   1,2-diacylglycerol-LD-PE pool [endoplasmic reticulum] → 1,2-diacylglycerol-LD-PE pool [cytosol]

2556. MAR09626
   sulfate [endoplasmic reticulum] → sulfate [cytosol]
   Rhea 34986, 34983 Closed in the default model.

2557. MAR09627
   LacCer pool [endoplasmic reticulum] ⇌ LacCer pool [cytosol]

2558. MAR09640
   LacCer pool [cytosol] ⇌ LacCer pool [extracellular]

2559. MAR08202
   LacCer pool [cytosol] ⇌ LacCer pool [lysosome]
   MetaNetX MNXR99978

2560. MAR08145
   LacCer pool [cytosol] ⇌ LacCer pool [Golgi apparatus]
   MetaNetX MNXR99976

2561. MAR09628
   GSSG [endoplasmic reticulum] ⇌ GSSG [cytosol]

2562. Oxidized Glutathione Irreversible Active Transport (Rbc)
   ATP [cytosol] + GSSG [cytosol] + H2O [cytosol] → ADP [cytosol] + GSSG [extracellular] + H+ [cytosol] + Pi [cytosol]
   Evidence: PMID 21749716
   MetaNetX MNXR100444 Closed in the default model.

2563. MAR09629
   gpi_sig [endoplasmic reticulum] ⇌ gpi_sig [cytosol]

2564. MAR09635
   gpi_sig [cytosol] ⇌ gpi_sig [extracellular]

2565. MAR09630
   m3gacpail_prot heparan sulfate [endoplasmic reticulum] → m3gacpail_prot heparan sulfate [cytosol] Closed in the default model.

2566. MAR09658
   m3gacpail_prot heparan sulfate [cytosol] → m3gacpail_prot heparan sulfate [extracellular] Closed in the default model.

2567. MAR09631
   mem2emgacpail_prot heparan sulfate [endoplasmic reticulum] ⇌ mem2emgacpail_prot heparan sulfate [cytosol]

2568. MAR09663
   mem2emgacpail_prot heparan sulfate [cytosol] ⇌ mem2emgacpail_prot heparan sulfate [extracellular]

2569. MAR09632
   dem2emgacpail_prot heparan sulfate [endoplasmic reticulum] ⇌ dem2emgacpail_prot heparan sulfate [cytosol]

2570. MAR09654
   dem2emgacpail_prot heparan sulfate [cytosol] ⇌ dem2emgacpail_prot heparan sulfate [extracellular]

2571. MAR09633
   dgpi_prot heparan sulfate [endoplasmic reticulum] ⇌ dgpi_prot heparan sulfate [cytosol]

2572. MAR09653
   dgpi_prot heparan sulfate [cytosol] ⇌ dgpi_prot heparan sulfate [extracellular]

2573. MAR09634
   ethanolamine-phosphate [endoplasmic reticulum] ⇌ ethanolamine-phosphate [cytosol]

2574. Transport of Ethanolamine Phosphate
   ethanolamine-phosphate [extracellular] ⇌ ethanolamine-phosphate [cytosol]

2575. MAR09716
   deoxycholoyl-CoA [endoplasmic reticulum] ⇌ deoxycholoyl-CoA [cytosol]

2576. MAR09724
   phosphatidate-LD-PC pool [endoplasmic reticulum] → phosphatidate-LD-PC pool [cytosol] Closed in the default model.

2577. MAR09732
   glycophosphatidylinositol-(GPI)-anchored-protein-precursor [endoplasmic reticulum] ⇌ glycophosphatidylinositol-(GPI)-anchored-protein-precursor [cytosol]

2578. MAR09731
   glycophosphatidylinositol-(GPI)-anchored-protein-precursor [cytosol] ⇌ glycophosphatidylinositol-(GPI)-anchored-protein-precursor [extracellular]

2579. 10-Formyltetrahydrofolate Mitochondrial Transport via Diffusion
   10-formyl-THF [cytosol] → 10-formyl-THF [mitochondria]
   Evidence: PMID 11375437
   MetaNetX MNXR94672 Closed in the default model.

2580. 5-Hydroxy-L-Tryptophan Secretion via Secretory Vesicle (ATP Driven), EC 1.13.11.52
   5-hydroxy-L-tryptophan [cytosol] + ATP [cytosol] + H2O [cytosol] → 5-hydroxy-L-tryptophan [extracellular] + ADP [cytosol] + H+ [cytosol] + Pi [cytosol]
   Genes: SLC18A1 or SLC18A2
   Evidence: PMID 12827358, 15383652
   MetaNetX MNXR95084 Closed in the default model.

2581. Cholesterol Precursor Intracellular Transport
   provitamin D3 [endoplasmic reticulum] ⇌ provitamin D3 [cytosol]
   MetaNetX MNXR95108

2582. Transport of Cholesta-5, 7-Dien-3Beta-Ol, Active Transport, EC 3.1.1.4
   ATP [cytosol] + H2O [cytosol] + provitamin D3 [cytosol] → ADP [cytosol] + H+ [cytosol] + Pi [cytosol] + provitamin D3 [extracellular]

2583. Transport of Cholesta-5, 7-Dien-3Beta-Ol, Diffusion, EC 3.1.1.4
   provitamin D3 [cytosol] → provitamin D3 [extracellular] Closed in the default model.

2584. Acetyl Coenzyme A Transport
   acetyl-CoA [cytosol] ⇌ acetyl-CoA [endoplasmic reticulum]
   Genes: SLC33A1
   MetaNetX MNXR95223

2585. Fatty Acid Intracellular Transport
   (7Z,10Z,13Z,16Z)-docosatetraenoyl-CoA [cytosol] ⇌ (7Z,10Z,13Z,16Z)-docosatetraenoyl-CoA [peroxisome]
   MetaNetX MNXR95485

2586. Adrenaline Secretion via Secretory Vesicle (ATP Driven)
   adrenaline [cytosol] + ATP [cytosol] + H2O [cytosol] → ADP [cytosol] + adrenaline [extracellular] + H+ [cytosol] + Pi [cytosol]
   Genes: SLC18A1 or SLC18A2
   Evidence: PMID 12827358, 15383652
   MetaNetX MNXR95488 Closed in the default model.

2587. V-Type ATPase, H+ Transporting, Lysosomal, EC 3.6.3.14
   ATP [cytosol] + H2O [cytosol] → ADP [cytosol] + H+ [lysosome] + Pi [cytosol]
   Genes: ((ATP6V0A4 and ATP6V0E1 and ATP6V0B and ATP6V0D2 and ATP6V0C) or (ATP6V0E1 and ATP6V0B and ATP6V0D2 and ATP6V0A2 and ATP6V0C) or (ATP6V0A4 and ATP6V0E1 and ATP6V0B and ATP6V0D1 and ATP6V0C) or (ATP6V0A1 and ATP6V0E1 and ATP6V0B and ATP6V0D2 and ATP6V0C) or (ATP6V0A1 and ATP6V0E1 and ATP6V0B and ATP6V0D1 and ATP6V0C) or (TCIRG1 and ATP6V0E1 and ATP6V0B and ATP6V0D1 and ATP6V0C) or (ATP6V0E1 and ATP6V0B and ATP6V0D1 and ATP6V0A2 and ATP6V0C) or (TCIRG1 and ATP6V0E1 and ATP6V0B and ATP6V0D2 and ATP6V0C)) and ((ATP6V1H and ATP6V1D and ATP6V1A and ATP6V1F and ATP6V1G1 and ATP6V1B2 and ATP6V1C1 and ATP6V1E2) or (ATP6V1H and ATP6V1D and ATP6V1A and ATP6V1B1 and ATP6V1F and ATP6V1G1 and ATP6V1C1 and ATP6V1E2) or (ATP6V1H and ATP6V1D and ATP6V1A and ATP6V1F and ATP6V1G1 and ATP6V1C2 and ATP6V1B2 and ATP6V1E2) or (ATP6V1H and ATP6V1D and ATP6V1A and ATP6V1F and ATP6V1E1 and ATP6V1G1 and ATP6V1B2 and ATP6V1C1) or (ATP6V1H and ATP6V1D and ATP6V1A and ATP6V1B1 and ATP6V1F and ATP6V1E1 and ATP6V1G1 and ATP6V1C1) or (ATP6V1H and ATP6V1D and ATP6V1A and ATP6V1F and ATP6V1B2 and ATP6V1C1 and ATP6V1G2 and ATP6V1E2) or (ATP6V1H and ATP6V1D and ATP6V1A and ATP6V1F and ATP6V1C2 and ATP6V1B2 and ATP6V1G2 and ATP6V1E2) or (ATP6V1H and ATP6V1D and ATP6V1A and ATP6V1F and ATP6V1E1 and ATP6V1B2 and ATP6V1C1 and ATP6V1G2) or (ATP6V1H and ATP6V1D and ATP6V1A and ATP6V1B1 and ATP6V1F and ATP6V1E1 and ATP6V1G3 and ATP6V1C1) or (ATP6V1H and ATP6V1D and ATP6V1A and ATP6V1F and ATP6V1C2 and ATP6V1B2 and ATP6V1G3 and ATP6V1E2) or (ATP6V1H and ATP6V1D and ATP6V1A and ATP6V1B1 and ATP6V1F and ATP6V1E1 and ATP6V1C2 and ATP6V1G2) or (ATP6V1H and ATP6V1D and ATP6V1A and ATP6V1B1 and ATP6V1F and ATP6V1C2 and ATP6V1G2 and ATP6V1E2) or (ATP6V1H and ATP6V1D and ATP6V1A and ATP6V1B1 and ATP6V1F and ATP6V1E1 and ATP6V1C1 and ATP6V1G2) or (ATP6V1H and ATP6V1D and ATP6V1A and ATP6V1F and ATP6V1B2 and ATP6V1G3 and ATP6V1C1 and ATP6V1E2) or (ATP6V1H and ATP6V1D and ATP6V1A and ATP6V1F and ATP6V1E1 and ATP6V1B2 and ATP6V1G3 and ATP6V1C1) or (ATP6V1H and ATP6V1D and ATP6V1A and ATP6V1B1 and ATP6V1F and ATP6V1C1 and ATP6V1G2 and ATP6V1E2) or (ATP6V1H and ATP6V1D and ATP6V1A and ATP6V1B1 and ATP6V1F and ATP6V1G3 and ATP6V1C1 and ATP6V1E2) or (ATP6V1H and ATP6V1D and ATP6V1A and ATP6V1F and ATP6V1E1 and ATP6V1C2 and ATP6V1B2 and ATP6V1G3) or (ATP6V1H and ATP6V1D and ATP6V1A and ATP6V1F and ATP6V1E1 and ATP6V1C2 and ATP6V1B2 and ATP6V1G2) or (ATP6V1H and ATP6V1D and ATP6V1A and ATP6V1B1 and ATP6V1F and ATP6V1E1 and ATP6V1C2 and ATP6V1G3) or (ATP6V1H and ATP6V1D and ATP6V1A and ATP6V1B1 and ATP6V1F and ATP6V1C2 and ATP6V1G3 and ATP6V1E2) or (ATP6V1H and ATP6V1D and ATP6V1A and ATP6V1B1 and ATP6V1F and ATP6V1G1 and ATP6V1C2 and ATP6V1E2) or (ATP6V1H and ATP6V1D and ATP6V1A and ATP6V1B1 and ATP6V1F and ATP6V1E1 and ATP6V1G1 and ATP6V1C2) or (ATP6V1H and ATP6V1D and ATP6V1A and ATP6V1F and ATP6V1E1 and ATP6V1G1 and ATP6V1C2 and ATP6V1B2))
   Evidence: PMID 10224039, 12628346
   Rhea 13066, 13065; MetaNetX MNXR96136

2588. Benzoate Transport (Diffusion), EC 3.5.1.6
   benzoate [extracellular] ⇌ benzoate [cytosol]
   Rhea 32814, 32811; MetaNetX MNXR96370

2589. Benzene Transporter, Endoplasmic Reticulum
   benzoate [cytosol] → benzoate [endoplasmic reticulum]
   Rhea 32814, 32811; MetaNetX MNXR96370 Closed in the default model.

2590. Intracellular Transport of Benzoate
   benzoate [cytosol] ⇌ benzoate [mitochondria]
   Rhea 32814, 32811

2591. Intracellular Transport, EC 1.1.1.197
   CDP-diacylglycerol-LD-PI pool [cytosol] → CDP-diacylglycerol-LD-PI pool [mitochondria]
   MetaNetX MNXR96550 Closed in the default model.

2592. Fatty Acid Intracellular Transport
   (7Z,10Z,13Z,16Z,19Z)-docosapentaenoyl-CoA [cytosol] → (7Z,10Z,13Z,16Z,19Z)-docosapentaenoyl-CoA [peroxisome]
   MetaNetX MNXR96770 Closed in the default model.

2593. Crmp Hs Transport, EC 2.7.7.15
   ceramide-1P pool [cytosol] → ceramide-1P pool [extracellular]
   Evidence: PMID 15585321
   MetaNetX MNXR96892 Closed in the default model.

2594. Carnitine Transport Peroxisome to Mitochondria
   4,8-dimethylnonanoylcarnitine [peroxisome] ⇌ 4,8-dimethylnonanoylcarnitine [mitochondria]
   Evidence: PMID 12814641, 15464416
   MetaNetX MNXR96433

2595. Bile Acid Intracellular Transport, EC 1.14.19.1
   glycochenodeoxycholate [peroxisome] ⇌ glycochenodeoxycholate [cytosol]
   MetaNetX MNXR97264

2596. MAR01859
   glycochenodeoxycholate [cytosol] + lepidimoide [cytosol] → glycochenodeoxycholate [extracellular] + lepidimoide [extracellular]
   MetaNetX MNXR105430 Closed in the default model.

2597. Bile Acid Intracellular Transport, EC 1.14.19.1
   glycochenodeoxycholate [extracellular] ⇌ glycochenodeoxycholate [cytosol]
   MetaNetX MNXR97264

2598. Dihydrofolate Reversible Mitochondrial Transport, EC 2.8.2.2
   dihydrofolate [cytosol] → dihydrofolate [mitochondria]
   Evidence: PMID 11375437
   MetaNetX MNXR97404 Closed in the default model.

2599. Lipid, Flip-Flop Intracellular Transport, EC 6.3.2.17
   farnesyl-PP [peroxisome] → farnesyl-PP [cytosol]
   Evidence: PMID 12840657
   MetaNetX MNXR99646 Closed in the default model.

2600. Transport of Farnesyl Diphosphate into the Endoplasmic Reticulum
   farnesyl-PP [cytosol] ⇌ farnesyl-PP [endoplasmic reticulum]
   MetaNetX MNXR99646

2601. Lipid, Flip-Flop Intracellular Transport, EC 6.3.2.17
   farnesyl-PP [peroxisome] ⇌ farnesyl-PP [endoplasmic reticulum]
   Evidence: PMID 12121718, 12840657, 14713247
   MetaNetX MNXR99646

2602. Blood Group Intracellular Transport
   Ley Glycolipid [extracellular] → Ley Glycolipid [cytosol]
   MetaNetX MNXR99686 Closed in the default model.

2603. Blood Group Intracellular Transport
   Ley Glycolipid [Golgi apparatus] → Ley Glycolipid [cytosol]
   MetaNetX MNXR99686 Closed in the default model.

2604. Blood Group Intracellular Transport
   Leb Glycolipid [extracellular] → Leb Glycolipid [cytosol]
   MetaNetX MNXR99694 Closed in the default model.

2605. Blood Group Intracellular Transport, EC 3.2.1.51
   Leb Glycolipid [Golgi apparatus] → Leb Glycolipid [cytosol]
   MetaNetX MNXR99694 Closed in the default model.

2606. Transport of Galactosyl Glucosyl Ceramide, EC 3.2.1.23
   Galactosyl Glucosyl Ceramide [cytosol] ⇌ Galactosyl Glucosyl Ceramide [Golgi apparatus]
   MetaNetX MNXR99974

2607. Transport of Galactosyl Glucosyl Ceramide, EC 3.2.1.23
   Galactosyl Glucosyl Ceramide [cytosol] ⇌ Galactosyl Glucosyl Ceramide [lysosome]
   MetaNetX MNXR99974

2608. Bile Acid Intracellular Transport
   glycocholate [peroxisome] → glycocholate [cytosol]
   MetaNetX MNXR100073 Closed in the default model.

2609. MAR01852
   glycocholate [cytosol] + lepidimoide [cytosol] → glycocholate [extracellular] + lepidimoide [extracellular]
   Genes: SLC10A1
   Evidence: PMID 15975683
   MetaNetX MNXR105413 Closed in the default model.

2610. MAR08879
   glycocholate [extracellular] + HCO3- [cytosol] → glycocholate [cytosol] + HCO3- [extracellular]
   Genes: SLCO1A2 or SLCO1B3 or SLCO1B1
   MetaNetX MNXR100072 Closed in the default model.

2611. Bile Acid Intracellular Transport, EC 2.4.1.88
   glycocholate [extracellular] → glycocholate [cytosol]
   MetaNetX MNXR100073 Closed in the default model.

2612. Transport of Guanosine-5'-Diphosphate, EC 2.1.2.10
   GDP [cytosol] → GDP [Golgi apparatus]
   MetaNetX MNXR100096 Closed in the default model.

2613. Secretion of L-Glycerate, EC 1.2.3.5
   (S)-Glycerate [cytosol] → (S)-Glycerate [extracellular]
   Evidence: PMID 9604805
   MetaNetX MNXR100342

2614. Transport of Trans-Hexadec-2-Enoyl Coenzyme A
   (2E)-hexadecenoyl-CoA [cytosol] → (2E)-hexadecenoyl-CoA [peroxisome]
   MetaNetX MNXR100584 Closed in the default model.

2615. H+/K+ Gastric/Non-Gastric P-ATPase And ABC ATPase, EC 3.6.3.10
   ATP [cytosol] + H2O [cytosol] + K+ [extracellular] → ADP [cytosol] + H+ [extracellular] + K+ [cytosol] + Pi [cytosol]
   Genes: ATP4A and ATP4B
   Evidence: PMID 2160952, 7900835
   MetaNetX MNXR100657 Closed in the default model.

2616. Hydroxymethylglutaryl Coenzyme A Reversible Peroxisomal Transport
   HMG-CoA [cytosol] → HMG-CoA [peroxisome]
   Evidence: PMID 14713247
   MetaNetX MNXR100661 Closed in the default model.

2617. H Transporter, Endoplasmic Reticulum
   H+ [cytosol] → H+ [endoplasmic reticulum]
   Rhea 34982, 34979; MetaNetX MNXR100765 Closed in the default model.

2618. H Transporter, Peroxisome
   H+ [cytosol] → H+ [peroxisome]
   Rhea 34982, 34979; MetaNetX MNXR100765 Closed in the default model.

2619. Lactose Transport from Golgi to Extracellular (Via Vesicle), EC 1.14.13.9
   lactose [Golgi apparatus] → lactose [extracellular]
   MetaNetX MNXR101027 Closed in the default model.

2620. Transport of Lipoate  via Sodium Symport
   ATP [cytosol] + H2O [cytosol] + lipoic acid [extracellular] + Na+ [extracellular] → ADP [cytosol] + H+ [cytosol] + lipoic acid [cytosol] + Na+ [cytosol] + Pi [cytosol]
   Genes: SLC5A6
   Evidence: PMID 10329687, 10334869, 12646417, 15561972, 9516450
   MetaNetX MNXR101093 Closed in the default model.

2621. Lysophosphatidylcholine Transport
   2-lysolecithin pool [extracellular] ⇌ 2-lysolecithin pool [cytosol]
   Evidence: PMID 9430701
   MetaNetX MNXR101130

2622. Monoacylglycerol 2 Transport, EC 1.2.1.5
   1-acylglycerol-3P pool [extracellular] ⇌ 1-acylglycerol-3P pool [cytosol]
   Evidence: PMID 10344773
   MetaNetX MNXR101333

2623. Sodium Transport (Uniport)
   Na+ [extracellular] → Na+ [cytosol]
   Genes: SLC5A1 or SLC5A5 or SLC5A3
   Evidence: PMID 10893432, 11024018, 11034615, 12679487, 12748858, 1372904, 15546855, 2490366, 7537337, 7789985, 8063771, 8559252, 8806637, 9341168
   MetaNetX MNXR101804 Closed in the default model.

2624. Sodium/Ammonium Proton Antiporter
   Na+ [cytosol] + NH4+ [extracellular] ⇌ Na+ [extracellular] + NH4+ [cytosol]
   Genes: SLC9A3 or SLC9A1 or SLC9A2
   Evidence: PMID 10444453, 12845533, 2536298, 2581505, 7631746, 8199403, 8595899
   MetaNetX MNXR101916

2625. Transport of Ammonium ion via Proton Antiport, EC 2.7.4.6
   H+ [extracellular] + NH4+ [cytosol] → H+ [cytosol] + NH4+ [extracellular]
   Genes: RHAG or RHBG
   Evidence: PMID 10444453, 11024028, 12920597, 1417776, 14966114, 15284342, 8595899
   MetaNetX MNXR101951 Closed in the default model.

2626. Fatty Acid Intracellular Transport
   octanoyl-CoA [cytosol] ⇌ octanoyl-CoA [peroxisome]
   MetaNetX MNXR102138

2627. Oxalate Transport Out of Peroxisome, EC 4.1.1.23
   oxalate [peroxisome] → oxalate [cytosol]
   Evidence: PMID 15240345
   MetaNetX MNXR102238 Closed in the default model.

2628. Phosphatidate Transport, Nuclear
   phosphatidate-LD-TAG pool [cytosol] → phosphatidate-LD-TAG pool [nucleus]
   MetaNetX MNXR102388 Closed in the default model.

2629. Phosphatidylcholine Flippase, EC 3.6.3.1
   ATP [cytosol] + H2O [cytosol] + PC-LD pool [mitochondria] → ADP [cytosol] + H+ [cytosol] + PC-LD pool [cytosol] + Pi [cytosol]
   Genes: ATP10A
   Evidence: PMID 10856717, 11353404
   MetaNetX MNXR102401 Closed in the default model.

2630. MAR00476
   ATP [cytosol] + H2O [cytosol] + PC-LD pool [cytosol] → ADP [cytosol] + H+ [cytosol] + PC-LD pool [extracellular] + Pi [cytosol]
   Genes: ABCB4 or ABCA1
   Evidence: PMID 16858612
   MetaNetX MNXR102419 Closed in the default model.

2631. MAR00734
   PC-LD pool [cytosol] ⇌ PC-LD pool [Golgi apparatus]

2632. Transport of Phosphatidylcholine
   PC-LD pool [cytosol] → PC-LD pool [extracellular]
   MetaNetX MNXR102406

2633. Phosphatidylcholine Scramblase
   PC-LD pool [cytosol] ⇌ PC-LD pool [nucleus]

2634. Fatty Acid Transport via Diffusion, EC 1.14.99.1
   Phytanate [extracellular] ⇌ Phytanate [cytosol]
   MetaNetX MNXR102660

2635. Phosphate Transport, Endoplasmic Reticulum
   Pi [endoplasmic reticulum] ⇌ Pi [cytosol]
   Genes: SLC37A4
   Evidence: PMID 11879177
   Rhea 32826, 32823; MetaNetX MNXR102871

2636. Phosphate Transporter, Peroxisome, EC 2.4.1.198
   Pi [cytosol] ⇌ Pi [peroxisome]
   Rhea 32826, 32823; MetaNetX MNXR102871